Tyrosine metabolism in Listeria monocytogenes serotype 1/2a (strain 08-5923)
Subsystem of Path2Models BMID000000141212, a genome-scale metabolic model of Listeria monocytogenes serotype 1/2a (strain 08-5923). It holds 9 reactions and 7 genes.
The model assigns no subsystems; reactions are grouped by the KEGG pathway of their KEGG reaction, so a group may be only a fragment of its pathway. Arrows are two-way because the pipeline did not curate directions.

1. Succinate-semialdehyde:NADP+ oxidoreductase (MNXR4910_i), EC 1.2.1.16, 1.2.1.79
   2 H(+) + succinate(2-) + NADPH ⇌ 4-oxobutanoate + H2O + NADP(+)  (intracellular)
   Genes: LM5923_0948

2. Succinate-semialdehyde:NAD+ oxidoreductase (MNXR4909_i), EC 1.2.1.16, 1.2.1.24
   2 H(+) + NADH(2-) + succinate(2-) ⇌ 4-oxobutanoate + H2O + NAD(+)  (intracellular)
   Genes: LM5923_0948

3. 3,4-dihydroxyphenylethyleneglycol:NAD+ oxidoreductase (MNXR111_i), EC 1.1.1.1
   3,4-dihydroxyphenylethyleneglycol + NAD(+) ⇌ H(+) + NADH(2-) + 3,4-dihydroxymandelaldehyde  (intracellular)
   Genes: LM5923_1733 or MetaCyc_GH7Z_1741_MONOMER

4. 4-Hydroxyphenylethanol:NAD+ oxidoreductase (MNXR15629_i), EC 1.1.1.1, 1.1.1.90
   H(+) + NADH(2-) + (4-hydroxyphenyl)acetaldehyde ⇌ 2-(4-hydroxyphenyl)ethanol + NAD(+)  (intracellular)
   Genes: MetaCyc_GH7Z_1741_MONOMER

5. L-tyrosine:2-oxoglutarate aminotransferase (MNXR32524_i), EC 2.6.1.1, 2.6.1.5, 2.6.1.57, 2.6.1.9
   2-oxoglutarate + L-tyrosine zwitterion ⇌ 3-(4-hydroxyphenyl)pyruvate + L-glutamate  (intracellular)
   Genes: LM5923_2049 or LM5923_2077

6. L-Tyrosine:oxygen oxidoreductase (deaminating) (MNXR14134_i), EC 1.4.3.2
   H(+) + H2O + dioxygen + L-tyrosine zwitterion ⇌ H(+) + NH4(+) + 3-(4-hydroxyphenyl)pyruvate + hydrogen peroxide  (intracellular)
   Genes: LM5923_2049 or LM5923_2077

7. L-tyrosine:pyruvate aminotransferase (MNXR18726_i), EC 2.6.1.58
   pyruvate + L-tyrosine zwitterion ⇌ 3-(4-hydroxyphenyl)pyruvate + L-alanine zwitterion  (intracellular)
   Genes: LM5923_2049 or LM5923_2077

8. R04777 (MNXR59710_i), EC 2.3.1.-
   H(+) + CoA + p-Hydroxyphenylacetylglycine ⇌ glycine + 4-Hydroxyphenylacetyl-CoA  (intracellular)
   Genes: LM5923_0463

9. R03943 (MNXR41372_i), EC 2.1.1.-
   H(+) + S-adenosyl-L-homocysteine + Hordenine ⇌ S-adenosyl-L-methionine + N-methyltyraminium  (intracellular)
   Genes: LM5923_1856